BOFsensitivity_PA (jdtibochab/sensitivityAnalysis): Biosynthesis of Steroids
Organism: an organism or community that the file does not name
4 reactions and 5 genes.

1. 24-Methylenelophenol synthesis (MENLPHNLS), EC 5.3.3.5
   4alpha-Methylfecosterol -> 24-Methylenelophenol  (cytosol)
   Genes: (maker_Scaffold_459-snap-gene-0.192) or (augustus_masked_Scaffold_234-abinit-gene-0.31)
   KEGG R07484

2. 24-Methylenelophenol oxidase (MENLPHNLO), EC 2.1.1.-
   H2O + 24-Methylenelophenol -> Episterol + Methanol  (cytosol)
   Genes: (maker_Scaffold_76-augustus-gene-0.253) or (maker_Scaffold_474-augustus-gene-0.106)
   KEGG R07490

3. episterol oxidase (EPISTRLO), EC 1.14.21.6
   NAD+ + Episterol -> H+ + NADH + 5-Dehydroepisterol  (cytosol)
   Genes: maker_Scaffold_474-augustus-gene-0.106
   KEGG R07491

4. 5-Dehydroepisterol reductase (DEPISTRLR), EC 1.3.1.21
   H+ + NADH + 5-Dehydroepisterol -> NAD+ + 24-Methylenecholesterol  (cytosol)
   Genes: maker_Scaffold_1237-snap-gene-0.34
   KEGG R07492

Genes: maker_Scaffold_459-snap-gene-0.192, augustus_masked_Scaffold_234-abinit-gene-0.31, maker_Scaffold_76-augustus-gene-0.253, maker_Scaffold_474-augustus-gene-0.106, maker_Scaffold_1237-snap-gene-0.34